A KEGG organism pathway
Organism: Wolbachia endosymbiont of Delia radicum (Prokaryotes > Bacteria > Alphaproteobacteria > Wolbachia)
Projected from a reference pathway through KEGG orthologs, so not all of it need apply to this organism.

Interactions and regulation (reference wiring, genes placed by orthology)
* Key: -> activation, -| inhibition, => induced expression, =| repressed expression, --- binding, -+- dissociation, ..> indirect effect, -/- lost interaction, ... state change.
* L2227_04350 [pleC] -> L2227_02505 [pleD] (phosphorylation)
* dnaA => L2227_02185 [dnaB]

Genes
* lon (L2227_01220): endopeptidase La [K01338; EC 3.4.21.53]
* clpP (L2227_01210): ATP-dependent Clp endopeptidase proteolytic subunit ClpP [K01358; EC 3.4.21.92]
* dnaA (L2227_06945): chromosomal replication initiator protein DnaA [K02313]
* L2227_02185: replicative DNA helicase [K02314; EC 5.6.2.3]
* L2227_02505: PleD family two-component system response regulator [K02488; EC 2.7.7.65]
* murG (L2227_01185): undecaprenyldiphospho-muramoylpentapeptide beta-N-acetylglucosaminyltransferase [K02563; EC 2.4.1.227]
* ftsZ (L2227_07695): cell division protein FtsZ [K03531]
* clpX (L2227_01215): ATP-dependent Clp protease ATP-binding subunit ClpX [K03544]
* L2227_00770: FtsW/RodA/SpoVE family cell cycle protein [K03588; EC 2.4.99.28]
* L2227_04900: FtsQ-type POTRA domain-containing protein [K03589]
* ftsA (L2227_03585): cell division protein FtsA [K03590]
* L2227_04350: HAMP domain-containing histidine kinase [K07716; EC 2.7.13.3]
* rseP (L2227_02410): RIP metalloprotease RseP [K11749; EC 3.4.24.-]

Name of this pathway: Cell cycle - Caulobacter - Wolbachia endosymbiont of Delia radicum
KEGG pathway wej04112
Class: Cellular Processes > Cell growth and death

Cell cycle progression of Caulobacter crescentus is implemented by an elaborate transcriptional regulatory network. During the life cycle, Caulobacter divides asymmetrically producing two distinct cell types with specialized development programs. The sessile stalked cell immediately initiates a new round of division cycle, whereas the motile swarmer cell remains in the G1 phase for a defined interval before differentiating into the stalked cell and entering into the S phase. The division process is centered around three master regulator proteins, DnaA, GcrA, and CtrA. DnaA and GcrA together drive the synthesis of proteins needed to complete DNA replication. CtrA controls the transcription of a diverse group of genes, which are required for essential morphological, metabolic, and cell cycle events.
